One subsystem of SRR9220659.asm1 (Gibbons-Lab/2021_microbiome_course_data), a genome-scale metabolic model of an organism or community that the file does not name: 20 reactions and 41 genes.
The model file names no subsystems; reactions are grouped by the subsystem or pathway that their identifiers have in BiGG, VMH, KEGG or MetaCyc, so a group may be only a fragment of its pathway.

1. AADb
   Acetate + ATP <=> Acetyl-adenylate + Diphosphate  (cytosol)
   Genes: k141_133_64

2. AADa
   Acetyl-adenylate + CoA <=> Acetyl-CoA + AMP  (cytosol)
   Genes: k141_133_64

3. Acetaldehyde dehydrogenase (acetylating), EC 1.2.1.10
   Acetaldehyde + CoA + NAD+ <=> Acetyl-CoA + H+ + NADH  (cytosol)
   Genes: k141_111_6 or k141_138_54 or k141_16_20 or k141_87_155

4. Phosphotransacetylase, EC 2.3.1.8
   Acetyl-CoA + Phosphate <=> Acetyl phosphate + CoA  (cytosol)
   Genes: k141_138_46 or k141_138_51 or k141_155_86

5. Acetate kinase, EC 2.7.2.1, 2.7.2.15
   Acetate + ATP <=> Acetyl phosphate + ADP  (cytosol)
   Genes: k141_111_102 or k141_155_87 or k141_193_240

6. Succinyl-CoA:acetate CoA transferase, EC 2.8.3.18
   Acetate + Succinyl-CoA <=> Acetyl-CoA + Succinate  (cytosol)
   Genes: k141_172_64

7. 2-alpha-Hydroxyethylthiamine diphosphate lipoamide
   Hydroxy ethyl Thiamin diphosphate + Lipoamide <=> S-Acetyldihydrolipoamide + Thiamine diphosphate  (cytosol)
   Genes: k141_50_277

8. Acetyl-CoA synthetase, EC 6.2.1.1
   Acetate + ATP + CoA => Acetyl-CoA + AMP + Diphosphate  (cytosol)
   Genes: k141_133_64

9. Alcohol dehydrogenase (L-lactaldehyde), EC 1.1.1.21, 1.1.1.6, 1.1.1.78
   L-Lactaldehyde + NAD+ <=> H+ + Methylglyoxal + NADH  (cytosol)
   Genes: k141_131_72 or k141_87_150

10. Aldose reductase (acetol)
   Acetol cytosol + H+ + NADPH => (S)-Propane-1,2-diol + NADP+  (cytosol)
   Genes: k141_111_7 or k141_16_20

11. (S)-Malate:(acceptor) oxidoreductase, EC 1.1.5.4
   FAD + L-Malate => FADH2 + Oxaloacetate  (cytosol)
   Genes: k141_38_143

12. Oxaloacetate decarboxylase, EC 1.1.1.38, 1.1.1.40, 4.1.1.3
   H+ + Oxaloacetate => CO2 + Pyruvate  (cytosol)
   Genes: k141_138_46 or k141_193_241

13. D-lactate dehydrogenase, EC 1.1.1.28
   D-Lactate + NAD+ <=> H+ + NADH + Pyruvate  (cytosol)
   Genes: k141_131_45 or k141_25_90 or k141_38_67

14. Pyruvate formate lyase, EC 2.3.1.54
   CoA + Pyruvate => Acetyl-CoA + Formate  (cytosol)
   Genes: k141_213_105 or k141_42_9 or k141_89_121 or (k141_111_101 and k141_213_104) or (k141_213_104 and k141_213_105) or (k141_213_104 and k141_42_9) or (k141_213_22 and k141_213_23) or (k141_213_23 and k141_89_121) or (k141_89_121 and k141_89_122) or (k141_213_104 and k141_213_105 and k141_42_9)

15. Pyruvate flavodoxin oxidoreductase, EC 1.2.7.-, 1.2.7.1
   CoA + Flavodoxin (oxidized) - obsolete + H+ + Pyruvate => Acetyl-CoA + CO2 + Flavodoxin (reduced) - obsolete  (cytosol)
   Genes: (k141_172_90 and k141_25_87) or (k141_25_87 and k141_98_61)

16. D-Lactaldehyde NAD+ oxidoreductase (glutathione-formylating)
   Reduced glutathione + D-Lactaldehyde + NAD+ <=> H+ + (R)-S-Lactoylglutathione + NADH  (cytosol)
   Genes: k141_87_150

17. L LACD
   2 Ferricytochrome c C42H52FeN8O6S2 + L-Lactate => 2 Ferrocytochrome c C42H53FeN8O6S2 + Pyruvate  (cytosol)
   Genes: k141_80_3

18. Sodium transport out via ABC system, EC 3.6.3.15, 3.6.3.7
   ATP [cytosol] + H2O [cytosol] + Sodium [cytosol] => ADP [cytosol] + H+ [cytosol] + Sodium [extracellular space] + Phosphate [cytosol]
   Genes: k141_43_45

19. Alcohol dehydrogenase  reverse rxn  acetaldehyde   ethanol, EC 1.1.1.1, 1.1.1.71
   Acetaldehyde + H+ + NADH <=> Ethanol + NAD+  (cytosol)
   Genes: k141_111_229 or k141_133_45 or k141_1_97 or k141_22_16 or k141_78_45 or k141_87_150 or k141_87_179

20. Alcohol dehydrogenase (ethanol), EC 1.1.1.1, 1.1.1.71
   Ethanol + NAD+ <=> Acetaldehyde + H+ + NADH  (cytosol)
   Genes: k141_138_56 or k141_16_20 or k141_22_16 or k141_78_45 or k141_87_150

Genes: k141_133_64, k141_111_6, k141_138_54, k141_16_20, k141_87_155, k141_111_102, k141_155_87, k141_193_240, k141_50_277, k141_131_72, k141_87_150, k141_111_229, k141_133_45, k141_1_97, k141_22_16, k141_78_45, k141_87_179, k141_138_56, k141_111_7, k141_38_143, k141_131_45, k141_25_90, k141_38_67, k141_80_3, k141_43_45, k141_138_46, k141_193_241, k141_213_105, k141_42_9, k141_89_121, k141_111_101, k141_213_104, k141_213_22, k141_213_23, k141_89_122, k141_172_90, k141_25_87, k141_98_61, k141_138_51, k141_155_86, k141_172_64

Subsystem: Pyruvate metabolism